Path2Models BMID000000141836: Citrate cycle (TCA cycle)
Organism: Bacillus subtilis (strain 168)
26 reactions and 31 genes.
The model assigns no subsystems; reactions are grouped by the KEGG pathway of their KEGG reaction, so a group may be only a fragment of its pathway. Arrows are two-way because the pipeline did not curate directions.

reaction | equation | compartment | EC | gene rule | PMID
MNXR5404_i: oxalosuccinate carboxy-lyase (2-oxoglutarate-forming) | H(+) + oxalatosuccinate(3-) <=> CO(2) + 2-oxoglutarate | intracellular | 1.1.1.41, 1.1.1.42, 4.1.1.- | icd | -
MNXR59171_i: R00621 | 2 H(+) + 2-oxoglutarate + Thiamine diphosphate <=> CO(2) + 3-Carboxy-1-hydroxypropyl-ThPP | intracellular | 1.2.4.2 | odhA or acoL or pdhD or odhB or lpdV | -
MNXR59473_i: R03316 | [Dihydrolipoyllysine-residue succinyltransferase] S-succinyldihydrolipoyllysine + Thiamine diphosphate <=> 3-Carboxy-1-hydroxypropyl-ThPP + Enzyme N6-(lipoyl)lysine | intracellular | 1.2.4.2 | odhA or acoL or pdhD or odhB or lpdV | -
MNXR59470_i: R03270 | H(+) + [Dihydrolipoyllysine-residue acetyltransferase] S-acetyldihydrolipoyllysine + Thiamine diphosphate <=> 2-Hydroxyethyl-ThPP + Enzyme N6-(lipoyl)lysine | intracellular | 1.2.4.1 | acoA or acoB or pdhA or pdhB or acoC or acoL or pdhC or pdhD or lpdV | -
MNXR59103_i: pyruvate:thiamin diphosphate acetaldehydetransferase (decarboxylating) | H(+) + H(+) + pyruvate + Thiamine diphosphate <=> CO(2) + 2-Hydroxyethyl-ThPP | intracellular | 1.2.4.1, 2.2.1.6, 4.1.1.1 | acoA or acoB or pdhA or pdhB or ilvH or ilvB or alsS or acoC or acoL or pdhC or pdhD or lpdV | -
MNXR4383_i: ATP:oxaloacetate carboxy-lyase (transphosphorylating;phosphoenolpyruvate-forming) | CO(2) + ADP + phosphoenolpyruvate <=> ATP + oxaloacetate | intracellular | 4.1.1.49 | pckA | -
MNXR1298_i: acetyl-CoA:oxaloacetate C-acetyltransferase (thioester-hydrolysing) | H2O + acetyl-CoA(4-) + oxaloacetate <=> H(+) + CoA + citrate | intracellular | 2.3.3.1, 2.3.3.3, 4.1.3.7 | citA or mmgD or citZ | -
MNXR443_i: citrate hydro-lyase (cis-aconitate-forming) | H2O + cis-aconitate(3-) <=> citrate | intracellular | 4.2.1.3, 4.2.1.4 | citB | -
MNXR389_i: acetyl-CoA:oxaloacetate C-acetyltransferase [(pro-S)-carboxymethyl-forming, ADP-phosphorylating] | CoA + citrate + ATP <=> acetyl-CoA(4-) + oxaloacetate + ADP + phosphate | intracellular | 2.3.3.8, 4.1.3.6 | citA or mmgD or citZ | -
MNXR15075_i: acetyl-CoA:enzyme N6-(dihydrolipoyl)lysine S-acetyltransferase | dihydrolipoylprotein + acetyl-CoA(4-) <=> CoA + [Dihydrolipoyllysine-residue acetyltransferase] S-acetyldihydrolipoyllysine | intracellular | 2.3.1.12 | acoC or pdhC or acoA or acoB or acoL or pdhA or pdhB or pdhD or lpdV | -
MNXR56605_i: pyruvate:ferredoxin 2-oxidoreductase (CoA-acetylating) | H(+) + CO(2) + reduced ferredoxin + acetyl-CoA(4-) <=> CoA + oxidized ferredoxin + pyruvate | intracellular | 1.2.7.-, 1.2.7.1 | acoA or acoB or acoC or acoL or pdhA or pdhB or pdhC or pdhD or lpdV | -
MNXR3972_i: 2-oxoglutarate:ferredoxin oxidoreductase (decarboxylating) | 2 H(+) + CO(2) + 2 reduced ferredoxin + succinyl-CoA(5-) <=> CoA + 2 oxidized ferredoxin + 2-oxoglutarate | intracellular | 1.2.7.3 | acoL or pdhD or odhB or odhA or lpdV | -
MNXR31728_i: Isocitrate:NAD+ oxidoreductase (decarboxylating) | NAD(+) + isocitrate(3-) <=> NADH(2-) + CO(2) + 2-oxoglutarate | intracellular | 1.1.1.286, 1.1.1.41 | icd | -
MNXR55831_i: GTP:oxaloacetate carboxy-lyase (adding GTP;phosphoenolpyruvate-forming) | H(+) + oxaloacetate + GTP <=> CO(2) + GDP(2-) + phosphoenolpyruvate | intracellular | 4.1.1.32 | pckA | -
MNXR57656_i: ITP:oxaloacetate carboxy-lyase (adding ITP; phosphoenolpyruvate-forming) | H(+) + CO(2) + phosphoenolpyruvate + IDP <=> ITP(3-) + oxaloacetate | intracellular | 4.1.1.32, 4.1.1.49 | pckA | -
MNXR59181_i: Succinate:CoA ligase (IDP-forming) | H(+) + phosphate + IDP + succinyl-CoA(5-) <=> CoA + succinate(2-) + ITP(3-) | intracellular | 6.2.1.4 | sucC or sucD | -
MNXR4958_i: Succinate:CoA ligase (ADP-forming) | ADP + phosphate + succinyl-CoA(5-) <=> CoA + succinate(2-) + ATP | intracellular | 6.2.1.4, 6.2.1.5 | sucC or sucD | -
MNXR55927_i: Succinate:CoA ligase (GDP-forming) | H(+) + CoA + succinate(2-) + GTP <=> GDP(2-) + phosphate + succinyl-CoA(5-) | intracellular | 6.2.1.4 | sucC or sucD | -
MNXR15076_i: succinyl-CoA:enzyme N6-(dihydrolipoyl)lysine S-succinyltransferase | dihydrolipoylprotein + succinyl-CoA(5-) <=> CoA + [Dihydrolipoyllysine-residue succinyltransferase] S-succinyldihydrolipoyllysine | intracellular | 2.3.1.61 | odhB or acoL or pdhD or odhA or lpdV | -
MNXR35686_i: Succinate:ubiquinone oxidoreductase | succinate(2-) + Ubiquinone <=> Ubiquinol + fumarate(2-) | intracellular | 1.3.5.1 | sdhB or sdhA or sdhC | -
MNXR2338_i: (S)-malate hydro-lyase (fumarate-forming) | H2O + fumarate(2-) <=> (S)-malate | intracellular | 4.2.1.2 | fumC | -
MNXR3464_i: (S)-malate:NAD+ oxidoreductase | H(+) + NADH(2-) + oxaloacetate <=> NAD(+) + (S)-malate | intracellular | 1.1.1.299, 1.1.1.37, 1.1.1.38 | mdh | -
MNXR60456_i: enzyme N6-(dihydrolipoyl)lysine:NAD+ oxidoreductase | H(+) + NADH(2-) + Enzyme N6-(lipoyl)lysine <=> dihydrolipoylprotein + NAD(+) | intracellular | 1.8.1.4 | acoL or pdhD or lpdV or odhB or odhA or bkdB or bkdAB or bkdAA or acoA or acoB or acoC or pdhA or pdhB or pdhC | -
MNXR4112_i: Pyruvate:carbon-dioxide ligase (ADP-forming) | pyruvate + ATP + bicarbonate <=> H(+) + oxaloacetate + ADP + phosphate | intracellular | 6.4.1.1 | pycA | -
MNXR35657_i: Isocitrate:NADP+ oxidoreductase | H(+) + oxalatosuccinate(3-) + NADPH <=> NADP(+) + isocitrate(3-) | intracellular | 1.1.1.42 | icd | -
MNXR30609_i: isocitrate hydro-lyase (cis-aconitate-forming) | H2O + cis-aconitate(3-) <=> isocitrate(3-) | intracellular | 4.2.1.3 | citB | -